A KEGG organism pathway
Organism: Yimella sp. cx-51 (Prokaryotes > Bacteria > Actinomycetota > Yimella) (part 7 of 7)
Projected from a reference pathway through KEGG orthologs, so not all of it need apply to this organism.

## Further reactions
* Formaldehyde <=> Formate. Formaldehyde + NAD+ + H2O <=> Formate + NADH + H+ (R00604, EC 1.2.1.46). Catalysed by glutathione-independent formaldehyde dehydrogenase: fdhA (J5M86_04730), J5M86_13430.
* Methyl acetate <=> Acetate. Methyl acetate + H2O <=> Acetate + Methanol (R10705, EC 3.1.1.114). Catalysed by methyl acetate hydrolase: J5M86_10890.
* 5-Oxoproline <=> L-Glutamate. ATP + 5-Oxoproline + 2 H2O <=> ADP + Orthophosphate + L-Glutamate (R00251, EC 3.5.2.9). Catalysed by 5-oxoprolinase (ATP-hydrolysing) subunit A: J5M86_08220.
* Propanoate <=> Propanoyl-CoA. ATP + Propanoate + CoA <=> AMP + Diphosphate + Propanoyl-CoA (R00925, EC 6.2.1.1, 6.2.1.17). Catalysed by acetyl-CoA synthetase: J5M86_08690, acs; propionyl-CoA synthetase: J5M86_05235.
* Propanoate <=> Propanoyl phosphate. ATP + Propanoate <=> ADP + Propanoyl phosphate (R01353, EC 2.7.2.1). Catalysed by acetate kinase: J5M86_01015.
* D-Tagatose 6-phosphate <=> D-Tagatose 1,6-bisphosphate. D-Tagatose 6-phosphate + ATP <=> D-Tagatose 1,6-bisphosphate + ADP (R03236, EC 2.7.1.11). Catalysed by ATP-dependent phosphofructokinase / diphosphate-dependent phosphofructokinase: J5M86_13705.
* myo-Inositol 4-phosphate <=> myo-Inositol. myo-Inositol 4-phosphate + H2O <=> myo-Inositol + Orthophosphate (R01186, EC 3.1.3.25). Catalysed by myo-inositol-1(or 4)-monophosphatase: J5M86_08640.
* Glycerone <=> Glycerone phosphate. Phosphoenolpyruvate + Glycerone <=> Pyruvate + Glycerone phosphate (R01012, EC 2.7.1.121). Catalysed by phosphoenolpyruvate---glycerone phosphotransferase subunit DhaK: dhaK (J5M86_08700); phosphoenolpyruvate---glycerone phosphotransferase subunit DhaL: dhaL (J5M86_08705); phosphoenolpyruvate---glycerone phosphotransferase subunit DhaM: dhaM (J5M86_08710).
* Agmatine <=> N-Carbamoylputrescine. Agmatine + H2O <=> N-Carbamoylputrescine + Ammonia (R01416, EC 3.5.3.12). Catalysed by agmatine deiminase: J5M86_09540.
* N-Carbamoylputrescine <=> Putrescine. N-Carbamoylputrescine + H2O <=> Putrescine + CO2 + Ammonia (R01152, EC 3.5.1.53). Catalysed by N-carbamoylputrescine amidase: J5M86_09535.
* 4-Aminobutyraldehyde <=> 4-Aminobutanoate. 4-Aminobutyraldehyde + NADP+ + H2O <=> 4-Aminobutanoate + NADPH + H+ (R01986, EC 1.2.1.3). Catalysed by aldehyde dehydrogenase (NAD+): J5M86_03955.
* 4-Aminobutyraldehyde <=> 4-Aminobutanoate. 4-Aminobutyraldehyde + NAD+ + H2O <=> 4-Aminobutanoate + NADH + H+ (R02549, EC 1.2.1.3). Catalysed by aldehyde dehydrogenase (NAD+): J5M86_03955.
* Putrescine <=> 4-Aminobutyraldehyde. Putrescine + Pyruvate <=> 4-Aminobutyraldehyde + L-Alanine (R08714, EC 2.6.1.113). Catalysed by putrescine---pyruvate transaminase: J5M86_05810.
* Creatine <=> Sarcosine. Creatine + H2O <=> Sarcosine + Urea (R01566, EC 3.5.3.3). Catalysed by creatinase: J5M86_00600.
* L-Glutamate 5-semialdehyde <=> L-Glutamate. L-Glutamate 5-semialdehyde + NAD+ + H2O <=> L-Glutamate + NADH + H+ (R00245, EC 1.2.1.88). Catalysed by 1-pyrroline-5-carboxylate dehydrogenase: pruA.
* sn-Glycerol 3-phosphate <=> Glycerol. sn-Glycerol 3-phosphate + H2O <=> Glycerol + Orthophosphate (R00841, EC 3.1.3.21). Catalysed by glycerol-1-phosphatase: J5M86_06345.
* sn-Glycerol 3-phosphate <=> Glycerone phosphate. sn-Glycerol 3-phosphate + NAD+ <=> Glycerone phosphate + NADH + H+ (R00842, EC 1.1.1.94). Catalysed by glycerol-3-phosphate dehydrogenase (NAD(P)+): J5M86_04835.
* sn-Glycerol 3-phosphate <=> Glycerone phosphate. sn-Glycerol 3-phosphate + NADP+ <=> Glycerone phosphate + NADPH + H+ (R00844, EC 1.1.1.94). Catalysed by glycerol-3-phosphate dehydrogenase (NAD(P)+): J5M86_04835.
* sn-Glycerol 3-phosphate <=> Glycerol. ATP + Glycerol <=> ADP + sn-Glycerol 3-phosphate (R00847, EC 2.7.1.30). Catalysed by glycerol kinase: glpK (J5M86_01215).
* sn-Glycerol 3-phosphate <=> Glycerone phosphate. sn-Glycerol 3-phosphate + FAD <=> Glycerone phosphate + FADH2 (R00848, EC 1.1.5.3). Catalysed by glycerol-3-phosphate dehydrogenase: J5M86_01205, J5M86_12240.
* Acylglycerone phosphate <=> O-Alkylglycerone phosphate. Acylglycerone phosphate + Long-chain alcohol <=> O-Alkylglycerone phosphate + Long-chain acid anion (R04311, EC 2.5.1.26). Catalysed by alkyldihydroxyacetonephosphate synthase: J5M86_12250.
* 1,2-Diacyl-sn-glycerol <=> Phosphatidate. ATP + 1,2-Diacyl-sn-glycerol <=> ADP + Phosphatidate (R02240, EC 2.7.1.107). Catalysed by diacylglycerol kinase (ATP): J5M86_14490.
* N-Acetyl-D-glucosamine 6-phosphate <=> D-Glucosamine 6-phosphate. N-Acetyl-D-glucosamine 6-phosphate + H2O <=> D-Glucosamine 6-phosphate + Acetate (R02059, EC 3.5.1.25). Catalysed by N-acetylglucosamine-6-phosphate deacetylase: J5M86_14680.
* CDP-diacylglycerol <=> Phosphatidylglycerophosphate. CDP-diacylglycerol + sn-Glycerol 3-phosphate <=> CMP + Phosphatidylglycerophosphate (R01801, EC 2.7.8.5). Catalysed by CDP-diacylglycerol---glycerol-3-phosphate 3-phosphatidyltransferase: pgsA (J5M86_09575).
* CDP-diacylglycerol + Phosphatidylglycerol <=> Cardiolipin. Phosphatidylglycerol + CDP-diacylglycerol <=> Cardiolipin + CMP (R02030, EC 2.7.8.41). Catalysed by cardiolipin synthase (CMP-forming): J5M86_07980.
* D-Glucose 6-phosphate <=> D-Glucose. ATP + D-Glucose <=> ADP + D-Glucose 6-phosphate (R00299, EC 2.7.1.2). Catalysed by glucokinase: J5M86_08865, J5M86_08870.
* D-Glucose 6-phosphate <=> D-Fructose 6-phosphate (R00771, EC 5.3.1.9). Catalysed by glucose-6-phosphate isomerase: J5M86_07025; glucose/mannose-6-phosphate isomerase: J5M86_04370.
* D-Glucose 6-phosphate <=> 1D-myo-Inositol 3-phosphate (R07324, EC 5.5.1.4). Catalysed by myo-inositol-1-phosphate synthase: J5M86_14305.
* Glutathione <=> Cys-Gly. Glutathione + H2O <=> Cys-Gly + L-Glutamate (R00494, EC 3.4.19.13). Catalysed by gamma-glutamyltranspeptidase / glutathione hydrolase: J5M86_10415.
* Cys-Gly <=> Glycine + L-Cysteine. Cys-Gly + H2O <=> L-Cysteine + Glycine (R00899, EC 3.4.11.1, 3.4.11.2). Catalysed by leucyl aminopeptidase: J5M86_09045; aminopeptidase N: pepN (J5M86_02880), pepN (J5M86_09930), pepN (J5M86_12165).
* Glutathione <=> (5-L-Glutamyl)-L-amino acid. Glutathione + L-Amino acid <=> Cys-Gly + (5-L-Glutamyl)-L-amino acid (R01262, EC 2.3.2.2). Catalysed by gamma-glutamyltranspeptidase / glutathione hydrolase: J5M86_10415.
* R-S-Glutathione <=> R-S-Cysteinylglycine. R-S-Glutathione + H2O <=> R-S-Cysteinylglycine + L-Glutamate (R03916, EC 2.3.2.2). Catalysed by gamma-glutamyltranspeptidase / glutathione hydrolase: J5M86_10415.
* R-S-Cysteinylglycine <=> S-Substituted L-cysteine. R-S-Cysteinylglycine + H2O <=> S-Substituted L-cysteine + Glycine (R04951, EC 3.4.11.1, 3.4.11.2). Catalysed by leucyl aminopeptidase: J5M86_09045; aminopeptidase N: pepN.
* Nitroalkane <=> Nitrite. Ethylnitronate + Oxygen + Reduced FMN <=> Acetaldehyde + Nitrite + FMN + H2O (R00025, EC 1.13.12.16). Catalysed by nitronate monooxygenase: J5M86_05915.
* Peptide <=> L-Proline. Peptide + H2O <=> L-Proline + Peptide (R00135, EC 3.4.11.5). Catalysed by proline iminopeptidase: J5M86_07585.
* L-Asparagine <=> L-Aspartate. ATP + L-Aspartate + L-Glutamine + H2O <=> AMP + Diphosphate + L-Asparagine + L-Glutamate (R00578, EC 6.3.5.4). Catalysed by asparagine synthase (glutamine-hydrolysing): asnB (J5M86_10440).
* ITP <=> IMP. ITP + H2O <=> IMP + Diphosphate (R00720, EC 3.6.1.66). Catalysed by XTP/dITP diphosphohydrolase: rdgB.
* ITP <=> IDP. ATP + IDP <=> ADP + ITP (R00722, EC 2.7.4.6). Catalysed by nucleoside-diphosphate kinase: ndk.
* Ethanol <=> Acetaldehyde. Ethanol + NADP+ <=> Acetaldehyde + NADPH + H+ (R00746, EC 1.1.1.2). Catalysed by alcohol dehydrogenase (NADP+): J5M86_06135.
* Dolichyl phosphate D-mannose <=> GDP-mannose + Dolichyl phosphate. GDP-mannose + Dolichyl phosphate <=> GDP + Dolichyl phosphate D-mannose (R01009, EC 2.4.1.83). Catalysed by dolichol-phosphate mannosyltransferase: J5M86_07475.
* ADP-ribose <=> D-Ribose 5-phosphate. ADP-ribose + H2O <=> AMP + D-Ribose 5-phosphate (R01054, EC 3.6.1.13, 3.6.1.-). Catalysed by ADP-ribose diphosphatase: J5M86_14180.
* O-Acetyl-L-homoserine <=> L-Homocysteine. O-Acetyl-L-homoserine + Hydrogen sulfide <=> L-Homocysteine + Acetate (R01287, EC 2.5.1.49). Catalysed by O-acetylhomoserine (thiol)-lyase: J5M86_09310.
* D-Xylose <=> D-Xylulose (R01432, EC 5.3.1.5). Catalysed by xylose isomerase: J5M86_01480.
* Cob(I)alamin <=> Cobamide coenzyme. ATP + Cob(I)alamin <=> Triphosphate + Cobamide coenzyme (R01492, EC 2.5.1.17). Catalysed by cob(I)alamin adenosyltransferase: J5M86_10425.
* Deoxycytidine <=> dCMP. dCMP + H2O <=> Deoxycytidine + Orthophosphate (R01664, EC 3.1.3.5). Catalysed by 5'-nucleotidase: J5M86_12175; 5'-nucleotidase: J5M86_03800; 5'/3'-nucleotidase: J5M86_00675.
* Pyridoxal <=> Pyridoxamine. Pyridoxamine + H2O + Oxygen <=> Pyridoxal + Ammonia + Hydrogen peroxide (R01710, EC 1.4.3.5). Catalysed by pyridoxamine 5'-phosphate oxidase: pdxH.
* Pyridoxal <=> Pyridoxine. Pyridoxine + Oxygen <=> Pyridoxal + Hydrogen peroxide (R01711, EC 1.4.3.5). Catalysed by pyridoxamine 5'-phosphate oxidase: pdxH.
* (R)-S-Lactoylglutathione <=> (R)-Lactate. (R)-S-Lactoylglutathione + H2O <=> Glutathione + (R)-Lactate (R01736, EC 3.1.2.6). Catalysed by hydroxyacylglutathione hydrolase: J5M86_08095.
* O-Acetyl-L-homoserine <=> L-Homoserine. Acetyl-CoA + L-Homoserine <=> CoA + O-Acetyl-L-homoserine (R01776, EC 2.3.1.31). Catalysed by homoserine O-acetyltransferase/O-succinyltransferase: J5M86_09265.
* O-Acetyl-L-homoserine <=> L-Homocysteine. O-Acetyl-L-homoserine + Thiosulfate + Thioredoxin + H+ <=> L-Homocysteine + Sulfite + Thioredoxin disulfide + Acetate (R02026). Catalysed by cystathionine gamma-synthase: J5M86_03370, J5M86_04840; O-acetylhomoserine (thiol)-lyase: J5M86_09310.
* Imidazole-4-acetaldehyde <=> Imidazole-4-acetate. Imidazole-4-acetaldehyde + NAD+ + H2O <=> Imidazole-4-acetate + NADH + H+ (R04065, EC 1.2.1.3). Catalysed by aldehyde dehydrogenase (NAD+): J5M86_03955.
* Nicotinamide-beta-riboside <=> Nicotinamide. Nicotinamide-beta-riboside + Orthophosphate <=> Nicotinamide + alpha-D-Ribose 1-phosphate (R02294, EC 2.4.2.1). Catalysed by purine-nucleoside phosphorylase: J5M86_03975.
* Nicotinamide-beta-riboside <=> Nicotinamide D-ribonucleotide. Nicotinamide D-ribonucleotide + H2O <=> Nicotinamide-beta-riboside + Orthophosphate (R02323, EC 3.1.3.5). Catalysed by 5'-nucleotidase: J5M86_12175; 5'-nucleotidase: J5M86_03800; 5'/3'-nucleotidase: J5M86_00675.
* Nicotinamide D-ribonucleotide <=> NAD+. NAD+ + H2O <=> AMP + Nicotinamide D-ribonucleotide (R00103, EC 3.6.1.22). Catalysed by NAD+ diphosphatase: nudC.
* Nicotinamide D-ribonucleotide <=> NAD+. ATP + Nicotinamide D-ribonucleotide <=> Diphosphate + NAD+ (R00137, EC 2.7.7.1, 2.7.7.18). Catalysed by nicotinate-nucleotide adenylyltransferase: nadD; HTH-type transcriptional regulator, transcriptional repressor of NAD biosynthesis genes: J5M86_14675.
* Nicotinamide D-ribonucleotide <=> Nicotinate D-ribonucleotide. Nicotinamide D-ribonucleotide + H2O <=> Nicotinate D-ribonucleotide + Ammonia (R02322, EC 3.5.1.42). Catalysed by nicotinamide-nucleotide amidase: J5M86_09570.
* Nicotinamide-beta-riboside <=> Nicotinamide D-ribonucleotide. ATP + Nicotinamide-beta-riboside <=> ADP + Nicotinamide D-ribonucleotide (R02324, EC 2.7.1.22). Catalysed by HTH-type transcriptional regulator, transcriptional repressor of NAD biosynthesis genes: J5M86_14675.
* Deoxycytidine <=> Deoxyuridine. Deoxycytidine + H2O <=> Deoxyuridine + Ammonia (R02485, EC 3.5.4.5). Catalysed by cytidine deaminase: J5M86_03885.
* Deoxyuridine <=> dUMP. ATP + Deoxyuridine <=> ADP + dUMP (R02099, EC 2.7.1.21). Catalysed by thymidine kinase: J5M86_08660.
* Deoxyuridine <=> dUMP. dUMP + H2O <=> Deoxyuridine + Orthophosphate (R02102, EC 3.1.3.5). Catalysed by 5'-nucleotidase: J5M86_12175; 5'-nucleotidase: J5M86_03800; 5'/3'-nucleotidase: J5M86_00675.
* Deoxyuridine <=> Uracil. Deoxyuridine + Orthophosphate <=> Uracil + 2-Deoxy-D-ribose 1-phosphate (R02484, EC 2.4.2.4, 2.4.2.1). Catalysed by thymidine phosphorylase: J5M86_03895; purine-nucleoside phosphorylase: J5M86_03975.
* beta-D-Fructose 6-phosphate <=> alpha-D-Glucose 6-phosphate. alpha-D-Glucose 6-phosphate <=> beta-D-Fructose 6-phosphate (R02740, EC 5.3.1.9). Catalysed by glucose-6-phosphate isomerase: J5M86_07025; glucose/mannose-6-phosphate isomerase: J5M86_04370.
* 2-Deoxy-D-ribose 5-phosphate <=> D-Glyceraldehyde 3-phosphate. 2-Deoxy-D-ribose 5-phosphate <=> D-Glyceraldehyde 3-phosphate + Acetaldehyde (R01066, EC 4.1.2.4). Catalysed by deoxyribose-phosphate aldolase: deoC (J5M86_03960).
* 3-Oxoacyl-[acyl-carrier protein] <=> (3R)-3-Hydroxyacyl-[acyl-carrier protein]. (3R)-3-Hydroxyacyl-[acyl-carrier protein] + NADP+ <=> 3-Oxoacyl-[acyl-carrier protein] + NADPH + H+ (R02767, EC 1.1.1.100). Catalysed by 3-oxoacyl-[acyl-carrier protein] reductase: J5M86_04270, fabG, J5M86_12075.
* UDP-N-acetylmuramoyl-L-alanine <=> UDP-N-acetylmuramoyl-L-alanyl-D-glutamate. ATP + UDP-N-acetylmuramoyl-L-alanine + D-Glutamate <=> ADP + Orthophosphate + UDP-N-acetylmuramoyl-L-alanyl-D-glutamate (R02783, EC 6.3.2.9). Catalysed by UDP-N-acetylmuramoylalanine--D-glutamate ligase: J5M86_09205.
* UDP-N-acetylmuramoyl-L-alanyl-gamma-D-glutamyl-L-lysine <=> UDPMurNAc(oyl-L-Ala-D-gamma-Glu-L-Lys-D-Ala-D-Ala). ATP + UDP-N-acetylmuramoyl-L-alanyl-gamma-D-glutamyl-L-lysine + D-Alanyl-D-alanine <=> ADP + Orthophosphate + UDPMurNAc(oyl-L-Ala-D-gamma-Glu-L-Lys-D-Ala-D-Ala) (R04573, EC 6.3.2.10). Catalysed by UDP-N-acetylmuramoyl-tripeptide--D-alanyl-D-alanine ligase: J5M86_09215.
* UDPMurNAc(oyl-L-Ala-D-gamma-Glu-L-Lys-D-Ala-D-Ala) <=> MurAc(oyl-L-Ala-D-gamma-Glu-L-Lys-D-Ala-D-Ala)-diphospho-undecaprenol. UDPMurNAc(oyl-L-Ala-D-gamma-Glu-L-Lys-D-Ala-D-Ala) + di-trans,poly-cis-Undecaprenyl phosphate <=> UMP + MurAc(oyl-L-Ala-D-gamma-Glu-L-Lys-D-Ala-D-Ala)-diphospho-undecaprenol (R05629, EC 2.7.8.13). Catalysed by phospho-N-acetylmuramoyl-pentapeptide-transferase: J5M86_09210.
* MurAc(oyl-L-Ala-D-gamma-Glu-L-Lys-D-Ala-D-Ala)-diphospho-undecaprenol <=> Undecaprenyl-diphospho-N-acetylmuramoyl-(N-acetylglucosamine)-L-alanyl-gamma-D-glutamyl-L-lysyl-D-alanyl-D-alanine. MurAc(oyl-L-Ala-D-gamma-Glu-L-Lys-D-Ala-D-Ala)-diphospho-undecaprenol + UDP-N-acetyl-alpha-D-glucosamine <=> Undecaprenyl-diphospho-N-acetylmuramoyl-(N-acetylglucosamine)-L-alanyl-gamma-D-glutamyl-L-lysyl-D-alanyl-D-alanine + UDP (R05662, EC 2.4.1.227). Catalysed by UDP-N-acetylglucosamine--N-acetylmuramyl-(pentapeptide) pyrophosphoryl-undecaprenol N-acetylglucosamine transferase: J5M86_09195.
* XTP <=> Xanthosine 5'-phosphate. XTP + H2O <=> Xanthosine 5'-phosphate + Diphosphate (R02720, EC 3.6.1.66). Catalysed by XTP/dITP diphosphohydrolase: rdgB.
* Pantetheine <=> Pantetheine 4'-phosphate. ATP + Pantetheine <=> ADP + Pantetheine 4'-phosphate (R02971, EC 2.7.1.33). Catalysed by type I pantothenate kinase: J5M86_03430.
* 3-Mercaptolactate <=> Mercaptopyruvate. 3-Mercaptolactate + NAD+ <=> Mercaptopyruvate + NADH + H+ (R03104, EC 1.1.1.27). Catalysed by L-lactate dehydrogenase: J5M86_11280.
* UDP-N-acetylmuramoyl-L-alanine <=> UDP-N-acetylmuramate. ATP + UDP-N-acetylmuramate + L-Alanine <=> ADP + Orthophosphate + UDP-N-acetylmuramoyl-L-alanine (R03193, EC 6.3.2.8). Catalysed by UDP-N-acetylmuramate--alanine ligase: murC (J5M86_09190).
* O-Acetyl-L-homoserine <=> L-Cystathionine. O-Acetyl-L-homoserine + L-Cysteine <=> L-Cystathionine + Acetate (R03217, EC 2.5.1.48). Catalysed by cystathionine gamma-synthase: J5M86_03370, J5M86_04840.
* 4-Trimethylammoniobutanal <=> 4-Trimethylammoniobutanoate. 4-Trimethylammoniobutanal + NAD+ + H2O <=> 4-Trimethylammoniobutanoate + NADH + H+ (R03283, EC 1.2.1.3). Catalysed by aldehyde dehydrogenase (NAD+): J5M86_03955.
* 3'-AMP <=> Adenosine. 3'-AMP + H2O <=> Adenosine + Orthophosphate (R01562, EC 3.1.3.6). Catalysed by 5'/3'-nucleotidase: J5M86_00675.
* 3'-UMP <=> Uridine. 3'-UMP + H2O <=> Uridine + Orthophosphate (R01877, EC 3.1.3.6). Catalysed by 5'/3'-nucleotidase: J5M86_00675.
* Carbamate <=> Carbamoyl phosphate. ATP + Carbamate <=> ADP + Carbamoyl phosphate (R01395, EC 6.3.5.5). Catalysed by carbamoyl-phosphate synthase large subunit: carB; carbamoyl-phosphate synthase small subunit: carA.
* D-Allose 6-phosphate <=> D-Allulose 6-phosphate (R09030, EC 5.3.1.6). Catalysed by ribose 5-phosphate isomerase B: J5M86_09920.
* L-Selenocysteine <=> L-Alanine + Hydrogen selenide. L-Selenocysteine + Reduced acceptor <=> Hydrogen selenide + L-Alanine + Acceptor (R03599, EC 4.4.1.16). Catalysed by cysteine desulfurase / selenocysteine lyase: J5M86_07085.
* Hydrogen selenide <=> Selenophosphoric acid. ATP + Hydrogen selenide + H2O <=> AMP + Selenophosphoric acid + Orthophosphate (R03595, EC 2.7.9.3). Catalysed by selenide, water dikinase: selD (J5M86_00425).
* Selenophosphoric acid <=> L-Selenocysteinyl-tRNA(Sec). L-Seryl-tRNA(Sec) + Selenophosphoric acid <=> L-Selenocysteinyl-tRNA(Sec) + Orthophosphate (R08219, EC 2.9.1.1). Catalysed by L-seryl-tRNA(Ser) seleniumtransferase: J5M86_00435.
* Glutaminyl-tRNA <=> L-Glutamyl-tRNA(Gln). Glutaminyl-tRNA + L-Glutamate + Orthophosphate + ADP <=> L-Glutamyl-tRNA(Gln) + L-Glutamine + ATP + H2O (R03905, EC 6.3.5.7). Catalysed by aspartyl-tRNA(Asn)/glutamyl-tRNA(Gln) amidotransferase subunit A: gatA (J5M86_10205); aspartyl-tRNA(Asn)/glutamyl-tRNA(Gln) amidotransferase subunit B: gatB (J5M86_10200); aspartyl-tRNA(Asn)/glutamyl-tRNA(Gln) amidotransferase subunit C: gatC (J5M86_10210).
* 3'-CMP <=> Cytidine. 3'-CMP + H2O <=> Cytidine + Orthophosphate (R02370, EC 3.1.3.6). Catalysed by 5'/3'-nucleotidase: J5M86_00675.
* 3-Hydroxyisovaleryl-CoA <=> 3-Methylcrotonyl-CoA. 3-Hydroxyisovaleryl-CoA <=> 3-Methylcrotonyl-CoA + H2O (R04137, EC 4.2.1.17). Catalysed by enoyl-CoA hydratase: J5M86_10280.
* (2S,3S)-3-Hydroxy-2-methylbutanoyl-CoA <=> 2-Methylbut-2-enoyl-CoA. (2S,3S)-3-Hydroxy-2-methylbutanoyl-CoA <=> 2-Methylbut-2-enoyl-CoA + H2O (R04204, EC 4.2.1.17). Catalysed by enoyl-CoA hydratase: J5M86_10280.
* 2-Methylbut-2-enoyl-CoA <=> (S)-2-Methylbutanoyl-CoA. (S)-2-Methylbutanoyl-CoA + Acceptor <=> 2-Methylbut-2-enoyl-CoA + Reduced acceptor (R03172, EC 1.3.8.5, 1.3.8.7). Catalysed by acyl-CoA dehydrogenase: J5M86_05650, J5M86_07865; short-chain 2-methylacyl-CoA dehydrogenase: J5M86_04045.
* Phenylpropanoate <=> cis-3-(Carboxy-ethyl)-3,5-cyclo-hexadiene-1,2-diol. Phenylpropanoate + Oxygen + NADH + H+ <=> cis-3-(Carboxy-ethyl)-3,5-cyclo-hexadiene-1,2-diol + NAD+ (R06782, EC 1.14.12.19). Catalysed by 3-phenylpropionate/trans-cinnamate dioxygenase ferredoxin component: J5M86_07075.
* 5-Hydroxyindoleacetaldehyde <=> 5-Hydroxyindoleacetate. 5-Hydroxyindoleacetaldehyde + NAD+ + H2O <=> 5-Hydroxyindoleacetate + H+ + NADH (R04903, EC 1.2.1.3). Catalysed by aldehyde dehydrogenase (NAD+): J5M86_03955.
* L-Selenocysteine <=> L-Selenocystathionine. O-Phosphorylhomoserine + L-Selenocysteine <=> L-Selenocystathionine + Orthophosphate (R04944, EC 2.5.1.48). Catalysed by cystathionine gamma-synthase: J5M86_03370, J5M86_04840.
* L-Selenocystathionine <=> Selenohomocysteine. L-Selenocystathionine + H2O <=> Selenohomocysteine + Ammonia + Pyruvate (R04941, EC 4.4.1.13). Catalysed by cysteine-S-conjugate beta-lyase: J5M86_08000.
* Selenohomocysteine <=> L-Selenomethionine. Selenohomocysteine + 5-Methyltetrahydropteroyltri-L-glutamate <=> L-Selenomethionine + Tetrahydropteroyltri-L-glutamate (R09365, EC 2.1.1.13). Catalysed by 5-methyltetrahydrofolate--homocysteine methyltransferase: metH.
* L-Selenomethionine <=> Selenomethionyl-tRNA(Met). ATP + L-Selenomethionine + tRNA(Met) <=> AMP + Diphosphate + Selenomethionyl-tRNA(Met) (R04773, EC 6.1.1.10). Catalysed by methionyl-tRNA synthetase: J5M86_03095.
* L-Selenocysteine <=> L-Selenocystathionine. O-Succinyl-L-homoserine + L-Selenocysteine <=> L-Selenocystathionine + Succinate (R04946, EC 2.5.1.48). Catalysed by cystathionine gamma-synthase: J5M86_03370, J5M86_04840.
* Guanosine 3'-phosphate <=> Guanosine. Guanosine 3'-phosphate + H2O <=> Guanosine + Orthophosphate (R02148, EC 3.1.3.6). Catalysed by 5'/3'-nucleotidase: J5M86_00675.
* trans-3-Chloroacrylic acid <=> trans-3-Chloroallyl aldehyde. trans-3-Chloroallyl aldehyde + H2O <=> trans-3-Chloroacrylic acid + 2 H+ (R05237, EC 1.2.1.3). Catalysed by aldehyde dehydrogenase (NAD+): J5M86_03955.
* cis-3-Chloroacrylic acid <=> cis-3-Chloroallyl aldehyde. cis-3-Chloroallyl aldehyde + H2O <=> cis-3-Chloroacrylic acid + 2 H+ (R05238, EC 1.2.1.3). Catalysed by aldehyde dehydrogenase (NAD+): J5M86_03955.
* Chloroacetic acid <=> Chloroacetaldehyde. Chloroacetaldehyde + NAD+ + H2O <=> Chloroacetic acid + NADH + H+ (R05286, EC 1.2.1.3). Catalysed by aldehyde dehydrogenase (NAD+): J5M86_03955.
* Chloroacetic acid <=> Glycolate. Chloroacetic acid + H2O <=> Glycolate + Hydrochloric acid (R05287, EC 3.8.1.2). Catalysed by 2-haloacid dehalogenase: J5M86_06630.
* cis-2-Chloro-4-carboxymethylenebut-2-en-1,4-olide <=> 2-Chloromaleylacetate. cis-2-Chloro-4-carboxymethylenebut-2-en-1,4-olide + H2O <=> 2-Chloromaleylacetate (R05511, EC 3.1.1.45). Catalysed by carboxymethylenebutenolidase: J5M86_13725.
* L-Allothreonine <=> Glycine. L-Allothreonine <=> Glycine + Acetaldehyde (R06171, EC 4.1.2.48). Catalysed by threonine aldolase: J5M86_12210.
* (R)-Lipoate <=> Lipoyl-AMP. ATP + (R)-Lipoate <=> Diphosphate + Lipoyl-AMP (R07770, EC 6.3.1.20). Catalysed by lipoate---protein ligase: J5M86_00710.
* 4-Fluoromuconolactone <=> 2-Maleylacetate. 4-Fluoromuconolactone + H2O <=> 2-Maleylacetate + Hydrofluoric acid (R08121, EC 3.1.1.45). Catalysed by carboxymethylenebutenolidase: J5M86_13725.
* 1D-chiro-Inositol <=> 1-Keto-D-chiro-inositol. 1D-chiro-Inositol + NAD+ <=> 1-Keto-D-chiro-inositol + NADH + H+ (R09951, EC 1.1.1.369). Catalysed by myo-inositol 2-dehydrogenase / D-chiro-inositol 1-dehydrogenase: J5M86_15055.
* Linamarin <=> Acetone cyanohydrin. Linamarin + H2O <=> Acetone cyanohydrin + beta-D-Glucose (R10040, EC 3.2.1.21). Catalysed by beta-glucosidase: J5M86_12130.
* (S)-2-Aminobutanoate <=> 2-Oxobutanoate. (S)-2-Aminobutanoate + 2-Oxoglutarate <=> 2-Oxobutanoate + L-Glutamate (R10991, EC 2.6.1.42). Catalysed by branched-chain amino acid aminotransferase: J5M86_08415, J5M86_10160.
* (R)-Lipoate <=> Enzyme N6-(lipoyl)lysine. ATP + (R)-Lipoate + [Lipoyl-carrier protein]-L-lysine <=> Protein N6-(lipoyl)lysine + AMP + Diphosphate (R11143, EC 6.3.1.20). Catalysed by lipoate---protein ligase: J5M86_00710.
* (R)-Lipoate <=> Lipoylprotein. ATP + (R)-Lipoate + Glycine cleavage system H <=> Lipoylprotein + AMP + Diphosphate (R12433, EC 6.3.1.20). Catalysed by lipoate---protein ligase: J5M86_00710.
* Dihydrolipoate <=> Dihydrolipoyl-AMP. ATP + Dihydrolipoate <=> Dihydrolipoyl-AMP + Diphosphate (R12434). Catalysed by lipoate---protein ligase: J5M86_00710.
* Bilirubin <=> Biliverdin. Bilirubin + Oxidised coenzyme F420-(gamma-Glu)n <=> Biliverdin + Reduced coenzyme F420-(gamma-Glu)n (R12481, EC 1.3.98.-). Catalysed by F420H(2)-dependent biliverdin reductase: J5M86_08305.
* Daidzin <=> Daidzein. Daidzin + H2O <=> Daidzein + beta-D-Glucose (R13051, EC 3.2.1.21). Catalysed by beta-glucosidase: J5M86_12130.
* Acyl-[acyl-carrier protein] + Malonyl-[acyl-carrier protein] <=> 3-Oxoacyl-[acyl-carrier protein] + CO2 + Acyl-carrier protein (R02768, EC 2.3.1.179). Catalysed by 3-oxoacyl-[acyl-carrier-protein] synthase II: fabF.

## Other genes on the map
* atpB (J5M86_10490): F0F1 ATP synthase subunit A [K02108]
* J5M86_10480: F0F1 ATP synthase subunit B [K02109]
* J5M86_10485: ATP synthase F0 subunit C [K02110]
* J5M86_10470: F0F1 ATP synthase subunit alpha [K02111; EC 7.1.2.2, 7.2.2.1]
* atpD (J5M86_10460): F0F1 ATP synthase subunit beta [K02112; EC 7.1.2.2, 7.2.2.1]
* J5M86_10475: F0F1 ATP synthase subunit delta [K02113]
* J5M86_10435: F0F1 ATP synthase subunit epsilon [K02114]
* J5M86_10465: F0F1 ATP synthase subunit gamma [K02115]
* ctaD (J5M86_08955): cytochrome c oxidase subunit I [K02274; EC 7.1.1.9]
* coxB (J5M86_08960): cytochrome c oxidase subunit II [K02275; EC 7.1.1.9]
* J5M86_08920: heme-copper oxidase subunit III [K02276; EC 7.1.1.9]
* J5M86_09220: penicillin-binding protein 2 [K03587; EC 3.4.16.4]
* J5M86_11715: NAD(P)/FAD-dependent oxidoreductase [K03885; EC 1.6.5.9]
* J5M86_08925: c-type cytochrome [K03889; EC 7.1.1.8]
* J5M86_08930: Rieske (2Fe-2S) protein [K03890; EC 7.1.1.8]
* J5M86_08935: ubiquinol-cytochrome c reductase cytochrome b subunit [K03891; EC 7.1.1.8]
* J5M86_00180: penicillin-binding protein 2 [K05364]
* mrdA (J5M86_09790): penicillin-binding protein 2 [K05515; EC 3.4.16.4]
* dacB (J5M86_02045): D-alanyl-D-alanine carboxypeptidase/D-alanyl-D-alanine-endopeptidase [K07259; EC 3.4.16.4, 3.4.21.-]
* J5M86_02400: M15 family metallopeptidase [K07260; EC 3.4.17.14]
* J5M86_05960: acyl-CoA desaturase [K22769; EC 1.14.19.-]
* J5M86_13415: acyl-CoA desaturase [K22769; EC 1.14.19.-]
* J5M86_05955: ferredoxin reductase [K22770]
* J5M86_13410: ferredoxin reductase [K22770]
* J5M86_08950: cytochrome c oxidase subunit 4 [K27109; EC 7.1.1.9]

This pathway is Metabolic pathways - Yimella sp. cx-51.
KEGG pathway yim01100

## Modules complete in this genome
* Valine/isoleucine biosynthesis, pyruvate => valine / 2-oxobutanoate => isoleucine (M00019)
* Serine biosynthesis, glycerate-3P => serine (M00020)
* Cysteine biosynthesis, serine => cysteine (M00021)
* C10-C20 isoprenoid biosynthesis, bacteria (M00364)
* C10-C20 isoprenoid biosynthesis, archaea (M00365)
* Histidine biosynthesis, PRPP => histidine (M00026)
* Ornithine biosynthesis, glutamate => ornithine (M00028)
* De novo purine biosynthesis, PRPP + glutamine => IMP (M00048)
* Adenine ribonucleotide biosynthesis, IMP => ADP,ATP (M00049)
* Guanine ribonucleotide biosynthesis, IMP => GDP,GTP (M00050)
* Pyrimidine ribonucleotide biosynthesis, UMP => UDP/UTP,CDP/CTP (M00052)
* Deoxyribonucleotide biosynthesis, ADP/GDP/CDP/UDP => dATP/dGTP/dCTP/dUTP (M00053)
* beta-Oxidation, acyl-CoA synthesis (M00086)
* C1-unit interconversion, prokaryotes (M00140)
* NADH:quinone oxidoreductase, prokaryotes (M00144)
* Citrate cycle, first carbon oxidation, oxaloacetate => 2-oxoglutarate (M00010)
* Citrate cycle, second carbon oxidation, 2-oxoglutarate => oxaloacetate (M00011)
* Glyoxylate cycle (M00012)
* Glycolysis, core module involving three-carbon compounds (M00002)
* Gluconeogenesis, oxaloacetate => fructose-6P (M00003)
* Pentose phosphate pathway (Pentose phosphate cycle) (M00004)
* PRPP biosynthesis, ribose-5P => PRPP (M00005)
* Pentose phosphate pathway, oxidative phase, glucose-6P => ribulose-5P (M00006)
* Glycolysis (Embden-Meyerhof pathway), glucose => pyruvate (M00001)
* NAD biosynthesis, aspartate => quinolinate => NAD (M00115)
* Pentose phosphate pathway, non-oxidative phase, fructose-6P => ribose-5P (M00007)
* Citrate cycle (TCA cycle, Krebs cycle) (M00009)
* Proline biosynthesis, glutamate => proline (M00015)
* Lysine biosynthesis, succinyl-DAP pathway, aspartate => lysine (M00016)
* Methionine biosynthesis, aspartate => homoserine => methionine (M00017)
* Threonine biosynthesis, aspartate => homoserine => threonine (M00018)
* Coenzyme A biosynthesis, pantothenate => CoA (M00120)
* Biotin biosynthesis, pimeloyl-ACP/CoA => biotin (M00123)
* C5 isoprenoid biosynthesis, non-mevalonate pathway (M00096)
* Cytochrome bc1 complex respiratory unit (M00151)
* Cytochrome c oxidase, prokaryotes (M00155)
* UDP-Glc biosynthesis, Glc => UDP-Glc (M00549)
* Betaine biosynthesis, choline => betaine (M00555)
* Glycine cleavage system (M00621)
* Isoleucine biosynthesis, threonine => 2-oxobutanoate => isoleucine (M00570)
* F-type ATPase, prokaryotes and chloroplasts (M00157)
* Phosphate acetyltransferase-acetate kinase pathway, acetyl-CoA => acetate (M00579)
* Leucine biosynthesis, 2-oxoisovalerate => 2-oxoisocaproate (M00432)
* CAM (Crassulacean acid metabolism), dark (M00168)
* Pyruvate oxidation, pyruvate => acetyl-CoA (M00307)
* Arginine biosynthesis, ornithine => arginine (M00844)
* Siroheme biosynthesis, glutamyl-tRNA => siroheme (M00846)
* Glycogen biosynthesis, glucose-1P => glycogen/starch (M00854)
* Lipoic acid biosynthesis, plants and bacteria, octanoyl-ACP => dihydrolipoyl-E2/H (M00881)
* Pyrimidine deoxyribonucleotide biosynthesis, UDP => dTTP (M00938)
* Proline degradation, proline => glutamate (M00970)
* Guanine ribonucleotide degradation, GMP => Urate (M00959)
* Heme biosynthesis, bacteria, glutamyl-tRNA => coproporphyrin III => heme (M00926)
* UDP-GlcNAc biosynthesis, prokaryotes, Fru-6P => UDP-GlcNAc (M00909)
* Adenine ribonucleotide degradation, AMP => Urate (M00958)
* Pyridoxal phosphate biosynthesis, R5P + glyceraldehyde-3P + glutamine => pyridoxal-P (M00916)
* Thiamine salvage pathway, HMP/HET => TMP (M00899)
* UDP-MurNAc biosynthesis, Fru-6P => UDP-MurNAc (M00995)
* GDP-Man biosynthesis, Fru-6P => GDP-Man (M01000)

## Related pathways
* Glycolysis / Gluconeogenesis; Citrate cycle (TCA cycle); Pentose phosphate pathway; Pentose and glucuronate interconversions; Fructose and mannose metabolism; Galactose metabolism; Ascorbate and aldarate metabolism; Fatty acid biosynthesis; Fatty acid degradation; Ubiquinone and other terpenoid-quinone biosynthesis; Oxidative phosphorylation; Arginine biosynthesis; Purine metabolism; Pyrimidine metabolism; Alanine, aspartate and glutamate metabolism; Glycine, serine and threonine metabolism; Monobactam biosynthesis; Cysteine and methionine metabolism; Valine, leucine and isoleucine degradation; Valine, leucine and isoleucine biosynthesis; Lysine biosynthesis; Lysine degradation; Penicillin and cephalosporin biosynthesis; Arginine and proline metabolism; Carbapenem biosynthesis; Histidine metabolism; Tyrosine metabolism; Phenylalanine metabolism; Chlorocyclohexane and chlorobenzene degradation; Benzoate degradation; Fluorobenzoate degradation; Tryptophan metabolism; Phenylalanine, tyrosine and tryptophan biosynthesis; Novobiocin biosynthesis; beta-Alanine metabolism; Taurine and hypotaurine metabolism; Selenocompound metabolism; Cyanoamino acid metabolism; D-Amino acid metabolism; Glutathione metabolism; Starch and sucrose metabolism; Other types of O-glycan biosynthesis; Mannose type O-glycan biosynthesis; Amino sugar and nucleotide sugar metabolism; Streptomycin biosynthesis; Polyketide sugar unit biosynthesis; Acarbose and validamycin biosynthesis; O-Antigen nucleotide sugar biosynthesis; O-Antigen repeat unit biosynthesis; Exopolysaccharide biosynthesis; Peptidoglycan biosynthesis; Teichoic acid biosynthesis; Glycerolipid metabolism; Inositol phosphate metabolism; Glycerophospholipid metabolism; alpha-Linolenic acid metabolism; Sphingolipid metabolism; Pyruvate metabolism; Toluene degradation; Chloroalkane and chloroalkene degradation; Aminobenzoate degradation; Glyoxylate and dicarboxylate metabolism; Propanoate metabolism; Styrene degradation; Butanoate metabolism; C5-Branched dibasic acid metabolism; One carbon pool by folate; Methane metabolism; Carbon fixation by Calvin cycle; Other carbon fixation pathways; Thiamine metabolism; Riboflavin metabolism; Vitamin B6 metabolism; Nicotinate and nicotinamide metabolism; Pantothenate and CoA biosynthesis; Biotin metabolism; Lipoic acid metabolism; Folate biosynthesis; Porphyrin metabolism; Terpenoid backbone biosynthesis; Carotenoid biosynthesis; Pinene, camphor and geraniol degradation; Nitrogen metabolism; Sulfur metabolism; Degradation of flavonoids; Biosynthesis of various plant secondary metabolites; Biosynthesis of unsaturated fatty acids; Biosynthesis of vancomycin group antibiotics
